# Cardiolipin Biosynthesis CL(20:2(11Z,14Z)/20:4(5Z,8Z,11Z,14Z)/16:1(9Z)/16:1(9Z)) (PW251904)

Organism: Homo sapiens
Category: Metabolic

## Summary
Cardiolipin (CL) is an important component of the inner mitochondrial membrane where it constitutes about 20% of the total lipid composition. It is essential for the optimal function of numerous enzymes that are involved in mitochondrial energy metabolism (Wikipedia). Cardiolipin biosynthesis occurs mainly in the mitochondria, but there also exists an alternative synthesis route for CDP-diacylglycerol that takes place in the endoplasmic reticulum. This second route may supplement this pathway. All membrane-localized enzymes are coloured dark green in the image. First, dihydroxyacetone phosphate (or glycerone phosphate) from glycolysis is used by the cytosolic enzyme glycerol-3-phosphate dehydrogenase [NAD(+)] to synthesize sn-glycerol 3-phosphate. Second, the mitochondrial outer membrane enzyme glycerol-3-phosphate acyltransferase esterifies an acyl-group to the sn-1 position of sn-glycerol 3-phosphate to form 1-acyl-sn-glycerol 3-phosphate (lysophosphatidic acid or LPA). Third, the enzyme 1-acyl-sn-glycerol-3-phosphate acyltransferase converts LPA into phosphatidic acid (PA or 1,2-diacyl-sn-glycerol 3-phosphate) by esterifying an acyl-group to the sn-2 position of the glycerol backbone. PA is then transferred to the inner mitochondrial membrane to continue cardiolipin synthesis. Fourth, magnesium-dependent phosphatidate cytidylyltransferase catalyzes the conversion of PA into CDP-diacylglycerol. Fifth, CDP-diacylglycerol--glycerol-3-phosphate 3-phosphatidyltransferase synthesizes phosphatidylglycerophosphate (PGP). Sixth, phosphatidylglycerophosphatase and protein-tyrosine phosphatase dephosphorylates PGP to form phosphatidylglycerol (PG). Last, cardiolipin synthase catalyzes the synthesis of cardiolipin by transferring a phosphatidyl group from a second CDP-diacylglycerol to PG. It requires a divalent metal cation cofactor.

## Reactions among these elements
1. Dihydroxyacetone phosphate + NADH => Glycerol 3-phosphate + NAD; catalysed by Glycerol-3-phosphate dehydrogenase [NAD(+)], cytoplasmic (GPD1)
2. Eicosadienoyl-CoA + Glycerol 3-phosphate => Coenzyme A + LysoPA(20:2(11Z,14Z)/0:0); catalysed by Glycerol-3-phosphate acyltransferase (GPAM)
3. LysoPA(20:2(11Z,14Z)/0:0) + Arachidonyl-CoA => Coenzyme A + PA(20:2(11Z,14Z)/20:4(5Z,8Z,11Z,14Z)); catalysed by 1-Acyl-sn-glycerol-3-phosphate acyltransferase epsilon

## Proteins
Glycerol-3-phosphate dehydrogenase [NAD(+)], cytoplasmic (GPD1, P21695); 1-Acyl-sn-glycerol-3-phosphate acyltransferase epsilon (AGPAT5, Q9NUQ2); Phosphatidate cytidylyltransferase 2 (CDS2, O95674); CDP-diacylglycerol--glycerol-3-phosphate 3-phosphatidyltransferase, mitochondrial (PGS1, Q32NB8); Phosphatidylglycerophosphatase and protein-tyrosine phosphatase 1 (PTPMT1, Q8WUK0); Cardiolipin synthase (CRLS1, Q9UJA2); Glycerol-3-phosphate acyltransferase

## Genes in the diagram
GPAM

## Metabolites
Arachidonyl-CoA; CDP-DG(16:1(9Z)/16:1(9Z)); Coenzyme A; Cytidine monophosphate; Cytidine triphosphate; Dihydroxyacetone phosphate; Eicosadienoyl-CoA; Glycerol 3-phosphate; Hydrogen Ion; LysoPA(20:2(11Z,14Z)/0:0); NAD; NADH; PA(20:2(11Z,14Z)/20:4(5Z,8Z,11Z,14Z)); PG(16:0/16:0); Phosphate; Pyrophosphate; Water

## References
PMID 16678169, PMID 21173190, PMID 22409430, PMID 18238778